Cardiolipin Biosynthesis CL(a-13:0/i-18:0/i-14:0/i-13:0) (SMP0047340, PW048246)

Organism: Homo sapiens
Category: Disease

Summary
Cardiolipin (CL) is an important component of the inner mitochondrial membrane where it constitutes about 20% of the total lipid composition. It is essential for the optimal function of numerous enzymes that are involved in mitochondrial energy metabolism. (Wikipedia) Cardiolipin biosynthesis occurs mainly in the mitochondria, but there also exists an alternative synthesis route for CDP-diacylglycerol that takes place in the endoplasmic reticulum. This second route may supplement this pathway. All membrane-localized enzymes are coloured dark green in the image. First, dihydroxyacetone phosphate (or glycerone phosphate) from glycolysis is used by the cytosolic enzyme glycerol-3-phosphate dehydrogenase [NAD(+)] to synthesize sn-glycerol 3-phosphate. Second, the mitochondrial outer membrane enzyme glycerol-3-phosphate acyltransferase esterifies an acyl-group to the sn-1 position of sn-glycerol 3-phosphate to form 1-acyl-sn-glycerol 3-phosphate (lysophosphatidic acid or LPA). Third, the enzyme 1-acyl-sn-glycerol-3-phosphate acyltransferase converts LPA into phosphatidic acid (PA or 1,2-diacyl-sn-glycerol 3-phosphate) by esterifying an acyl-group to the sn-2 position of the glycerol backbone. PA is then transferred to the inner mitochondrial membrane to continue cardiolipin synthesis. Fourth, magnesium-dependent phosphatidate cytidylyltransferase catalyzes the conversion of PA into CDP-diacylglycerol. Fifth, CDP-diacylglycerol--glycerol-3-phosphate 3-phosphatidyltransferase synthesizes phosphatidylglycerophosphate (PGP). Sixth, phosphatidylglycerophosphatase and protein-tyrosine phosphatase dephosphorylates PGP to form phosphatidylglycerol (PG). Last, cardiolipin synthase catalyzes the synthesis of cardiolipin by transferring a phosphatidyl group from a second CDP-diacylglycerol to PG. It requires a divalent metal cation cofactor. Newly synthesized cardiolipins undergo remodeling, a process carried out by the enzyme tafazzin. A mutated tafazzin gene disrupts this post-synthetic remodeling and causes Barth syndrome (BTHS), an X-linked human disease (PMID: 16973164). BTHS patients seem to lack acyl specificity and consequently, many potential cardiolipin species can exist (PMID: 16226238).

Proteins
Phosphatidate cytidylyltransferase 2 (CDS2, O95674); Cardiolipin synthase (CRLS1, Q9UJA2); CDP-diacylglycerol--glycerol-3-phosphate 3-phosphatidyltransferase, mitochondrial (PGS1, Q32NB8); Glycerol-3-phosphate acyltransferase 1, mitochondrial (GPAM, Q9HCL2); Glycerol-3-phosphate dehydrogenase [NAD(+)], cytoplasmic (GPD1, P21695); Phosphatidylglycerophosphatase and protein-tyrosine phosphatase 1 (PTPMT1, Q8WUK0); 1-acyl-sn-glycerol-3-phosphate acyltransferase epsilon (AGPAT5, Q9NUQ2)

Metabolites
Anteisotridecanoyl-CoA; CDP-DG(a-13:0/i-18:0); CDP-DG(i-14:0/i-13:0); CL(a-13:0/i-18:0/i-14:0/i-13:0); Coenzyme A; Cytidine monophosphate; Cytidine triphosphate; Dihydroxyacetone phosphate; Glycerol 3-phosphate; Hydrogen Ion; Isooctadecanoyl-CoA; LPA(a-13:0/0:0); NAD; NADH; PA(a-13:0/i-18:0); PG(a-13:0/i-18:0); PGP(a-13:0/i-18:0); Phosphate; Pyrophosphate; Water

Steps
1. NADH + Dihydroxyacetone phosphate + Hydrogen Ion => NAD + Glycerol 3-phosphate; catalyst: Glycerol-3-phosphate dehydrogenase [NAD(+)], cytoplasmic (GPD1)
2. Anteisotridecanoyl-CoA + Glycerol 3-phosphate => Coenzyme A + LPA(a-13:0/0:0); catalyst: Glycerol-3-phosphate acyltransferase 1, mitochondrial (GPAM)
3. Isooctadecanoyl-CoA + LPA(a-13:0/0:0) => Coenzyme A + PA(a-13:0/i-18:0); catalyst: 1-acyl-sn-glycerol-3-phosphate acyltransferase epsilon (AGPAT5)
4. Cytidine triphosphate + PA(a-13:0/i-18:0) => CDP-DG(a-13:0/i-18:0) + Pyrophosphate; catalyst: Phosphatidate cytidylyltransferase 2 (CDS2); EC 2.7.7.41
5. CDP-DG(a-13:0/i-18:0) + Glycerol 3-phosphate => Cytidine monophosphate + PGP(a-13:0/i-18:0); catalyst: CDP-diacylglycerol--glycerol-3-phosphate 3-phosphatidyltransferase, mitochondrial (PGS1); EC 2.7.8.5
6. Water + PGP(a-13:0/i-18:0) => PG(a-13:0/i-18:0) + Phosphate; catalyst: Phosphatidylglycerophosphatase and protein-tyrosine phosphatase 1 (PTPMT1)
7. PG(a-13:0/i-18:0) + CDP-DG(i-14:0/i-13:0) => CL(a-13:0/i-18:0/i-14:0/i-13:0) + Cytidine monophosphate; catalyst: Cardiolipin synthase (CRLS1)

Linked pathways
Glycolysis via Dihydroxyacetone phosphate

References
PMID 16678169, PMID 21173190, PMID 22409430, PMID 18238778, PMID 16460752, PMID 24549054, PMID 7772607, PMID 14702039, PMID 17974005